Biopterin metabolism in Homo sapiens
Subsystem of Generic genome-scale metabolic model of Homo sapiens (QuantitativeBiology/ai-hackathon-humangem), a genome-scale metabolic model of Homo sapiens. It holds 27 reactions and 12 genes.

1. GTP 7,8-8,9-dihydrolase (MAR04160), EC 3.5.4.16
   GTP + H2O → 6-[(1S,2R)-1,2-dihydroxy-3-triphosphooxypropyl]-7,8-dihydropterin + formate + H+  (cytosol)
   Genes: GCH1
   Evidence: PMID 10727395

2. 6-pyruvoyltetrahydropterin synthase (MAR04163), EC 4.2.3.12
   6-[(1S,2R)-1,2-dihydroxy-3-triphosphooxypropyl]-7,8-dihydropterin → 6-pyruvoyltetrahydropterin + triphosphate  (cytosol)
   Genes: PTS
   Evidence: PMID 7493990

3. tetrahydrobiopterin:NADP+ oxidoreductase (6-pyruvoyltetrahydropterin-forming) (MAR04165), EC 1.1.1.153
   6-pyruvoyltetrahydropterin + 2 H+ + 2 NADPH ⇌ 2 NADP+ + tetrahydrobiopterin  (cytosol)
   Genes: SPR

4. L-Tryptophan, Tetrahydrobiopterin:Oxygen Oxidoreductase (5-Hydroxylating) (MAR02119), EC 1.14.16.4
   O2 + tetrahydrobiopterin + tryptophan → 5-hydroxy-L-tryptophan + dihydrobiopterin + H2O  (cytosol)
   Genes: TPH1 or TPH2

5. 5,6,7,8-tetrahydrobiopterin:NADP+ oxidoreductase (MAR04523), EC 1.5.1.34
   dihydrobiopterin + H+ + NADPH ⇌ NADP+ + tetrahydrobiopterin  (cytosol)
   Genes: QDPR
   Evidence: PMID 7317032

6. 5-methyl-THF to 5,10-methylene-THF conversion (MAR08740)
   5-methyl-THF + dihydrobiopterin → 5,10-methylene-THF + H+ + tetrahydrobiopterin  (cytosol)

7. 6-Lactoyl-5,6,7,8-tetrahydropterin:NADP+ 2'-oxidoreductase (MAR04166), EC 1.1.1.153, 1.1.1.220
   6-pyruvoyltetrahydropterin + H+ + NADPH → 6-lactoyl-5,6,7,8-tetrahydropterin + NADP+  (cytosol)
   Genes: SPR
   Evidence: PMID 1883349, 2511841

8. tetrahydrobiopterin:NADP+ oxidoreductase (MAR04167), EC 1.1.1.153
   6-lactoyl-5,6,7,8-tetrahydropterin + H+ + NADPH → NADP+ + tetrahydrobiopterin  (cytosol)
   Genes: SPR
   Evidence: PMID 1883349

9. 7,8-dihydroneopterin-3'-triphosphate phosphohydrolase (alkaline optimum) (MAR04816), EC 3.1.3.1
   6-[(1S,2R)-1,2-dihydroxy-3-triphosphooxypropyl]-7,8-dihydropterin + 3 H2O → dihydroneopterin + 2 H+ + 3 Pi  (cytosol)
   Genes: ALPL or ALPP or ALPG or ALPI
   Evidence: PMID 1730777

10. GTP cyclohydrolase (MAR04817), EC 3.5.4.16
   2,5-diamino-6-(5-triphosphoryl-3,4-trihydroxy-2-oxopentyl)-amino-4-oxopyrimidine ⇌ 6-[(1S,2R)-1,2-dihydroxy-3-triphosphooxypropyl]-7,8-dihydropterin + H2O  (cytosol)
   Genes: GCH1
   Evidence: PMID 10727395

11. formamidopyrimidine nucleoside triphosphate amidohydrolase (MAR04833), EC 3.5.4.16
   2,5-diaminopyrimidine nucleoside triphosphate + formate + H+ ⇌ formamidopyrimidine nucleoside triphosphate + H2O  (cytosol)
   Genes: GCH1
   Evidence: PMID 10727395

12. GTP 7,8-8,9-dihydrolase (MAR04162), EC 3.5.4.16
   GTP + H2O → 6-[(1S,2R)-1,2-dihydroxy-3-triphosphooxypropyl]-7,8-dihydropterin + formate + H+  (nucleus)
   Genes: GCH1
   Evidence: PMID 10727395

13. GTP cyclohydrolase (MAR04818), EC 3.5.4.16
   2,5-diamino-6-(5-triphosphoryl-3,4-trihydroxy-2-oxopentyl)-amino-4-oxopyrimidine ⇌ 6-[(1S,2R)-1,2-dihydroxy-3-triphosphooxypropyl]-7,8-dihydropterin + H2O  (nucleus)
   Genes: GCH1
   Evidence: PMID 10727395

14. 6-pyruvoyltetrahydropterin synthase (MAR08738), EC 4.2.3.12
   6-[(1S,2R)-1,2-dihydroxy-3-triphosphooxypropyl]-7,8-dihydropterin → 6-pyruvoyltetrahydropterin + triphosphate  (nucleus)

15. tetrahydrobiopterin:NADP+ oxidoreductase (6-pyruvoyltetrahydropterin-forming) (MAR08739), EC 1.1.1.153
   6-pyruvoyltetrahydropterin + 2 H+ + 2 NADPH → 2 NADP+ + tetrahydrobiopterin  (nucleus)
   Genes: SPR

16. formamidopyrimidine nucleoside triphosphate amidohydrolase (MAR04834), EC 3.5.4.16
   2,5-diaminopyrimidine nucleoside triphosphate + formate + H+ ⇌ formamidopyrimidine nucleoside triphosphate + H2O  (nucleus)
   Genes: GCH1
   Evidence: PMID 10727395

17. GTP 8,9-hydrolase (MAR04169), EC 3.5.4.16
   GTP + H2O → formamidopyrimidine nucleoside triphosphate  (cytosol)
   Genes: GCH1
   Evidence: PMID 10727395

18. GTP 8,9-hydrolase (MAR04170), EC 3.5.4.16
   GTP + H2O → formamidopyrimidine nucleoside triphosphate  (nucleus)
   Genes: GCH1
   Evidence: PMID 10727395

19. 4a-hydroxytetrahydrobiopterin dehydratase (4alpha-hydroxytetrahydrobiopterin) (MAR04539), EC 4.2.1.96
   4alpha-hydroxytetrahydrobiopterin ⇌ H2O + O2-4a-cyclic-tetrahydrobiopterin  (cytosol)
   Genes: PCBD2 or PCBD1
   Evidence: PMID 10727395, 8921004, 10727395, 10727395, 10727395

20. 4a-hydroxytetrahydrobiopterin dehydratase (O2-4a-cyclic-tetrahydrobiopterin) (MAR04541), EC 4.2.1.96
   O2-4a-cyclic-tetrahydrobiopterin ⇌ quinonoid dihydrobiopterin  (cytosol)
   Genes: PCBD2 or PCBD1

21. 4a-hydroxytetrahydrobiopterin hydro-lyase (MAR04543), EC 4.2.1.96
   4alpha-hydroxytetrahydrobiopterin ⇌ H2O + quinonoid dihydrobiopterin  (cytosol)
   Genes: PCBD2 or PCBD1
   Evidence: PMID 1988938, 1355046, 10727395

22. 4a-hydroxytetrahydrobiopterin dehydratase (4alpha-hydroxytetrahydrobiopterin) (MAR04540), EC 4.2.1.96
   4alpha-hydroxytetrahydrobiopterin ⇌ H2O + O2-4a-cyclic-tetrahydrobiopterin  (nucleus)
   Genes: PCBD2 or PCBD1
   Evidence: PMID 10727395, 8921004, 10727395, 10727395, 10727395

23. 4a-hydroxytetrahydrobiopterin dehydratase (O2-4a-cyclic-tetrahydrobiopterin) (MAR04542), EC 4.2.1.96
   O2-4a-cyclic-tetrahydrobiopterin ⇌ quinonoid dihydrobiopterin  (nucleus)
   Genes: PCBD2 or PCBD1
   Evidence: PMID 8921004

24. 4a-hydroxytetrahydrobiopterin hydro-lyase (MAR04544), EC 4.2.1.96
   4alpha-hydroxytetrahydrobiopterin ⇌ H2O + quinonoid dihydrobiopterin  (nucleus)
   Genes: PCBD2 or PCBD1
   Evidence: PMID 1988938, 1355046, 10727395

25. 2,5-diaminopyrimidine nucleoside triphosphate mutase (MAR04835), EC 3.5.4.16
   2,5-diamino-6-(5-triphosphoryl-3,4-trihydroxy-2-oxopentyl)-amino-4-oxopyrimidine ⇌ 2,5-diaminopyrimidine nucleoside triphosphate  (cytosol)
   Genes: GCH1
   Evidence: PMID 10727395

26. 2,5-diaminopyrimidine nucleoside triphosphate mutase (MAR04836), EC 3.5.4.16
   2,5-diamino-6-(5-triphosphoryl-3,4-trihydroxy-2-oxopentyl)-amino-4-oxopyrimidine ⇌ 2,5-diaminopyrimidine nucleoside triphosphate  (nucleus)
   Genes: GCH1
   Evidence: PMID 10727395

27. 4a-hydroxytetrahydrobiopterin hydro-lyase (MAR08538), EC 4.2.1.96
   4alpha-hydroxytetrahydrobiopterin → dihydrobiopterin + H2O  (cytosol)
   Genes: PCBD2 or PCBD1